2702.269 (emmamglass/bacterialvaginosis_interactions): Glycerolipid metabolism
Organism: Gardnerella vaginalis
6 reactions and 7 genes.
The model file names no subsystems; reactions are grouped by the subsystem or pathway that their identifiers have in BiGG, VMH, KEGG or MetaCyc, so a group may be only a fragment of its pathway.
Gene identifiers with a prefix, such as goq:ACH46_11765, appear to be sequence matches in KEGG and can belong to other species.

- Glycerol-3-phosphate + H2O => Glycerol + Phosphate in the cytosol. Sn-Glycerol-3-Phosphate Phosphohydrolase (EC 3.1.3.21), encoded by goq:ACH46_11765 or gvg:HMPREF0421_20592.
- Diglucosyl-diacylglycerol + Phosphatidylglycerol <=> Glycerophosphoglycoglycerolipid + 1,2-Diacyl-sn-glycerol in the cytosol. Phosphatidylglycerol:Membrane-Derived-Oligosaccharide-D-Glucose Glycerophosphotransferase (EC 2.7.8.20), encoded by ctet:BN906_02139.
- 1,2-Diacyl-sn-glycerol + ATP <=> 1,2-diacyl-sn-glycerol 3-phosphate + ADP + H+ in the cytosol. ATP:1,2-diacylglycerol 3-phosphotransferase (EC 2.7.1.107), encoded by bdn:BBDE_0462 or apr:Apre_0330.
- UDP-glucose + 1,2-Diacyl-sn-glycerol <=> Glcbeta1->3acyl2Gro + UDP in the cytosol. UDPglucose:1,2-diacylglycerol 3-D-glucosyltransferase (EC 2.4.1.157, 2.4.1.336), encoded by gvg:HMPREF0421_20434.
- H2O + 1,2-Diacyl-sn-glycerol <=> Glyceride + Carboxylic acid + H+ in the cytosol. Diacylglycerol Acylhydrolase (EC 3.1.1.3, 3.1.1.79), encoded by pbw:D172_005850.
- Triglyceride + H2O <=> 1,2-Diacyl-sn-glycerol + Fatty acid + H+ in the cytosol. Triacylglycerol acylhydrolase (EC 3.1.1.3), encoded by pbw:D172_005850.